AGORA2 Staphylococcus aureus M1037: Transport, extracellular (part 1 of 2)
Organism: Staphylococcus aureus M1037
184 reactions and 147 genes.

- 2-Oxobutanoate [extracellular space] + proton [extracellular space] <=> 2-Oxobutanoate [cytosol] + proton [cytosol]. 2-Oxobutanoate transport via proton symport, reversible, no gene assigned.
- Acetaldehyde [extracellular space] <=> Acetaldehyde [cytosol]. Acetaldehyde Reversible Transport, no gene assigned. MetaNetX MNXR95212.
- N-acetyl-D-glucosamine [extracellular space] + Phosphoenolpyruvate [cytosol] => N-acetyl-D-glucosamine 6-phosphate(2-) [cytosol] + Pyruvate [cytosol]. N-Acetyl-D-glucosamine transport via PEP:Pyr PTS (EC 2.7.1.69), encoded by unknown gene and (U5A_RS05115 or U5A_RS12040) and (U5A_RS05115 or U5A_RS12040) and U5A_RS08870. MetaNetX MNXR81468.
- N-acetylneuraminate [extracellular space] + ATP [cytosol] + Water [cytosol] => N-acetylneuraminate [cytosol] + ADP [cytosol] + proton [cytosol] + hydrogenphosphate [cytosol]. N-acetylneuraminic acid uptake via ABC transporter, no gene assigned.
- (R)-Acetoin [extracellular space] <=> (R)-Acetoin [cytosol]. R acetoin diffusion, no gene assigned.
- Acetate [extracellular space] <=> Acetate [cytosol]. acetate transporter, no gene assigned.
- Adenosine [extracellular space] + proton [extracellular space] <=> Adenosine [cytosol] + proton [cytosol]. Adenosine Transport Cnt3, encoded by U5A_RS06320. MetaNetX MNXR491.
- 2-Oxoglutarate [extracellular space] + proton [extracellular space] <=> 2-Oxoglutarate [cytosol] + proton [cytosol]. 2-oxoglutarate reversible transport via symport, encoded by U5A_RS17165. MetaNetX MNXR599.
- L-alanyl-L-aspartate [extracellular space] + ATP [cytosol] + Water [cytosol] => ADP [cytosol] + L-alanyl-L-aspartate [cytosol] + proton [cytosol] + hydrogenphosphate [cytosol]. L-alanyl-L-aspartate transport via ABC system, encoded by (U5A_RS08425 or U5A_RS08405) or (U5A_RS08395 or U5A_RS08435) or (U5A_RS08420 or U5A_RS08400) or U5A_RS16040 or (U5A_RS08410 or U5A_RS08415). MetaNetX MNXR66728.
- L-alanyl-L-glutamine [extracellular space] + ATP [cytosol] + Water [cytosol] => ADP [cytosol] + L-alanyl-L-glutamine [cytosol] + proton [cytosol] + hydrogenphosphate [cytosol]. L-alanyl-L-glutamine transport via ABC system, encoded by (U5A_RS08425 or U5A_RS08405) or (U5A_RS08395 or U5A_RS08435) or (U5A_RS08400 or U5A_RS08420) or U5A_RS16040 or (U5A_RS08410 or U5A_RS08415). MetaNetX MNXR66733.
- L-alanyl-L-glutamate [extracellular space] + ATP [cytosol] + Water [cytosol] => ADP [cytosol] + L-alanyl-L-glutamate [cytosol] + proton [cytosol] + hydrogenphosphate [cytosol]. L-alanyl-L-glutamate transport via ABC system, encoded by (U5A_RS08425 or U5A_RS08405) or (U5A_RS08435 or U5A_RS08395) or (U5A_RS08400 or U5A_RS08420) or U5A_RS16040 or (U5A_RS08415 or U5A_RS08410). MetaNetX MNXR27782.
- L-alanylglycine [extracellular space] + ATP [cytosol] + Water [cytosol] => ADP [cytosol] + L-alanylglycine [cytosol] + proton [cytosol] + hydrogenphosphate [cytosol]. L-alanylglycine transport via ABC system, encoded by (U5A_RS08425 or U5A_RS08405) or (U5A_RS08435 or U5A_RS08395) or (U5A_RS08400 or U5A_RS08420) or U5A_RS16040 or (U5A_RS08410 or U5A_RS08415). MetaNetX MNXR66734.
- L-alanyl-L-histidine [extracellular space] + ATP [cytosol] + Water [cytosol] => ADP [cytosol] + L-alanyl-L-histidine [cytosol] + proton [cytosol] + hydrogenphosphate [cytosol]. L-alanyl-L-histidine transport via ABC system, encoded by (U5A_RS08405 or U5A_RS08425) or (U5A_RS08395 or U5A_RS08435) or (U5A_RS08400 or U5A_RS08420) or U5A_RS16040 or (U5A_RS08415 or U5A_RS08410). MetaNetX MNXR66735.
- L-alanyl-L-leucine [extracellular space] + ATP [cytosol] + Water [cytosol] => ADP [cytosol] + L-alanyl-L-leucine [cytosol] + proton [cytosol] + hydrogenphosphate [cytosol]. L-alanyl-L-leucine transport via ABC system, encoded by (U5A_RS08405 or U5A_RS08425) or (U5A_RS08435 or U5A_RS08395) or (U5A_RS08400 or U5A_RS08420) or U5A_RS16040 or (U5A_RS08410 or U5A_RS08415). MetaNetX MNXR66736.
- L-alanine [extracellular space] <=> L-alanine [cytosol]. Transport of Alanine via Pat4, encoded by 1158712.3.1569.peg or 1158712.3.2346.peg.
- L-alanyl-L-threonine [extracellular space] + ATP [cytosol] + Water [cytosol] => ADP [cytosol] + L-alanyl-L-threonine [cytosol] + proton [cytosol] + hydrogenphosphate [cytosol]. L-alanyl-L-threonine transport via ABC system, encoded by (U5A_RS08425 or U5A_RS08405) or (U5A_RS08395 or U5A_RS08435) or (U5A_RS08400 or U5A_RS08420) or U5A_RS16040 or (U5A_RS08410 or U5A_RS08415). MetaNetX MNXR79909.
- L-alanine [extracellular space] + proton [extracellular space] => L-alanine [cytosol] + proton [cytosol]. L-alanine transport in via proton symport, encoded by U5A_RS10230.
- L-alanine [extracellular space] + Sodium [extracellular space] => L-alanine [cytosol] + Sodium [cytosol]. Alanine-Sodium Symporter, encoded by U5A_RS08520. MetaNetX MNXR95692.
- Arbutin [extracellular space] + Phosphoenolpyruvate [cytosol] => Arbutin 6-phosphate [cytosol] + Pyruvate [cytosol]. arbutin transport via PEP:Pyr PTS, encoded by unknown gene and U5A_RS08870 and unknown genes. MetaNetX MNXR27756.
- L-arabinose [extracellular space] + ATP [cytosol] + Water [cytosol] => ADP [cytosol] + L-arabinose [cytosol] + proton [cytosol] + hydrogenphosphate [cytosol]. L-arabinose transport via ABC system (EC 3.6.3.17), encoded by U5A_RS04865. MetaNetX MNXR774.
- L-arginine [extracellular space] + ATP [cytosol] + Water [cytosol] => ADP [cytosol] + L-arginine [cytosol] + proton [cytosol] + hydrogenphosphate [cytosol]. L-arginine transport via ABC system (EC 3.6.3.21), encoded by 1158712.3.1727_30.peg. MetaNetX MNXR785.
- L-arginine [extracellular space] + Ornithine [cytosol] <=> L-arginine [cytosol] + Ornithine [extracellular space]. Y+Lat2 Utilized Transport, encoded by 1158712.3.1037.peg or 1158712.3.20.peg or 1158712.3.2537.peg. MetaNetX MNXR30738.
- Arsenobetaine [extracellular space] + ATP [cytosol] + Water [cytosol] => ADP [cytosol] + Arsenobetaine [cytosol] + proton [cytosol] + hydrogenphosphate [cytosol]. arsenobetaine transport in via ABC system, encoded by unknown gene and U5A_RS07310 and unknown gene. MetaNetX MNXR79898.
- Arsenobetaine [extracellular space] + proton [extracellular space] <=> Arsenobetaine [cytosol] + proton [cytosol]. arsenobetaine transport in via proton symport, encoded by U5A_RS10195 or U5A_RS14680. MetaNetX MNXR79899.
- arsenite [extracellular space] <=> arsenite [cytosol]. arsenite transport via diffusion, encoded by U5A_RS12265. MetaNetX MNXR854.
- arsenate [extracellular space] <=> arsenate [cytosol]. Arsenate transport via permease, encoded by U5A_RS12265. MetaNetX MNXR66725.
- L-aspartate [extracellular space] + proton [extracellular space] <=> L-aspartate [cytosol] + proton [cytosol]. L-aspartate reversible transport via proton symport, encoded by U5A_RS15630. MetaNetX MNXR873.
- ATP [cytosol] + Biotin [extracellular space] + Water [cytosol] => ADP [cytosol] + Biotin [cytosol] + proton [cytosol] + hydrogenphosphate [cytosol]. Biotin transport via ABC system, no gene assigned. MetaNetX MNXR27598.
- Benzamide [extracellular space] + proton [extracellular space] <=> Benzamide [cytosol] + proton [cytosol]. Benzamide transport via proton symport, no gene assigned.
- benzoate [cytosol] => benzoate [extracellular space]. beta-glucuronidase reaction product export Benzoate, no gene assigned.
- calcium(2+) [extracellular space] + proton [cytosol] => calcium(2+) [cytosol] + proton [extracellular space]. Calcium transport via proton antiport, irreversible, no gene assigned. MetaNetX MNXR1036.
- ATP [cytosol] + Cadmium [cytosol] + Water [cytosol] => ADP [cytosol] + Cadmium [extracellular space] + proton [cytosol] + hydrogenphosphate [cytosol]. cadmium transport out via ABC system (EC 3.6.3.3, 3.6.3.46), encoded by U5A_RS16485. MetaNetX MNXR19981.
- ATP [cytosol] + L-cysteinylglycine [extracellular space] + Water [cytosol] => ADP [cytosol] + L-cysteinylglycine [cytosol] + proton [cytosol] + hydrogenphosphate [cytosol]. L-cysteinylglycine transport via ABC system, encoded by (U5A_RS08405 or U5A_RS08425) or (U5A_RS08435 or U5A_RS08395) or (U5A_RS08420 or U5A_RS08400) or U5A_RS16040 or (U5A_RS08415 or U5A_RS08410). MetaNetX MNXR1130.
- ATP [cytosol] + Choline [extracellular space] + Water [cytosol] => ADP [cytosol] + Choline [cytosol] + proton [cytosol] + hydrogenphosphate [cytosol]. choline transport via ABC system, encoded by (U5A_RS15940 and U5A_RS15945 and U5A_RS15950 and U5A_RS15935) or U5A_RS07315. MetaNetX MNXR1145.
- Choline [extracellular space] + proton [extracellular space] <=> Choline [cytosol] + proton [cytosol]. choline transport via proton symport, reversible, encoded by U5A_RS16770. MetaNetX MNXR1146.
- ATP [cytosol] + Choline sulfate [extracellular space] + Water [cytosol] => ADP [cytosol] + Choline sulfate [cytosol] + proton [cytosol] + hydrogenphosphate [cytosol]. Choline ABC transport, encoded by U5A_RS15945 and U5A_RS15940 and U5A_RS15950 and U5A_RS15935. MetaNetX MNXR1157.
- Carbon dioxide [extracellular space] <=> Carbon dioxide [cytosol]. CO2 Transporter via Diffusion, no gene assigned. MetaNetX MNXR96810.
- Co2+ [cytosol] <=> Co2+ [extracellular space]. cobalt transport in/out via permease (no H+), encoded by U5A_RS15450 or U5A_RS15600. MetaNetX MNXR82021.
- ATP [cytosol] + L-Carnitine [extracellular space] + Water [cytosol] => ADP [cytosol] + L-Carnitine [cytosol] + proton [cytosol] + hydrogenphosphate [cytosol]. L-carnitine transport via ABC system, encoded by U5A_RS15950 and U5A_RS15935 and U5A_RS15940 and U5A_RS15945. MetaNetX MNXR93923.
- ATP [cytosol] + crotonobetaine [extracellular space] + Water [cytosol] => ADP [cytosol] + crotonobetaine [cytosol] + proton [cytosol] + hydrogenphosphate [cytosol]. Crotono-betaine ABC transport, encoded by unknown gene and U5A_RS07310 and unknown gene. MetaNetX MNXR1315.
- ATP [cytosol] + L-cysteine [extracellular space] + Water [cytosol] => ADP [cytosol] + L-cysteine [cytosol] + proton [cytosol] + hydrogenphosphate [cytosol]. L-cysteine transport via ABC system (EC 3.6.3.21), encoded by U5A_RS15780. MetaNetX MNXR1366.
- Cytidine [extracellular space] + proton [extracellular space] => Cytidine [cytosol] + proton [cytosol]. cytidine transport in via proton symport, encoded by U5A_RS06320. MetaNetX MNXR97044.
- Cytidine [extracellular space] + Sodium [extracellular space] => Cytidine [cytosol] + Sodium [cytosol]. Cytidine Transport in via Sodium Symport, encoded by U5A_RS05345. MetaNetX MNXR97045.
- Diacetyl [cytosol] + proton [extracellular space] => Diacetyl [extracellular space] + proton [cytosol]. diacetyl transport out via proton antiport, no gene assigned.
- 2-deoxyadenosine [extracellular space] + proton [extracellular space] <=> 2-deoxyadenosine [cytosol] + proton [cytosol]. deoxyadenosine transport in via proton symport reversible, encoded by U5A_RS06320 and unknown gene. MetaNetX MNXR1406.
- D-alanine [extracellular space] + proton [extracellular space] <=> D-alanine [cytosol] + proton [cytosol]. D-Alanine Transport via Proton Symport, encoded by (U5A_RS11895 or U5A_RS15900) or U5A_RS10230 or (unknown gene and (U5A_RS15900 or U5A_RS11895)). MetaNetX MNXR97135.
- Deoxycytidine [extracellular space] + proton [extracellular space] <=> Deoxycytidine [cytosol] + proton [cytosol]. deoxycytidine transport in via proton symport reversible, encoded by U5A_RS06320. MetaNetX MNXR1480.
- ATP [cytosol] + Gemcitabine [extracellular space] + Water [cytosol] => ADP [cytosol] + Gemcitabine [cytosol] + proton [cytosol] + hydrogenphosphate [cytosol]. Gemcitabine (2,2-difluorodeoxycytidine) Purine nucleoside ABC transporter, no gene assigned.
- 2,2-Difluorodeoxyuridine [cytosol] => 2,2-Difluorodeoxyuridine [extracellular space]. 2,2-Difluorodeoxyuridine export, no gene assigned.
- Deoxyguanosine [extracellular space] + proton [extracellular space] => Deoxyguanosine [cytosol] + proton [cytosol]. deoxyguanosine transport in via proton symport, encoded by U5A_RS06320. MetaNetX MNXR1529.
- Deoxyinosine [extracellular space] + proton [extracellular space] => Deoxyinosine [cytosol] + proton [cytosol]. deoxyinosine transport in via proton symport, encoded by U5A_RS06320. MetaNetX MNXR1603.
- ATP [cytosol] + 2-deoxy-D-ribose [extracellular space] + Water [cytosol] => ADP [cytosol] + 2-deoxy-D-ribose [cytosol] + proton [cytosol] + hydrogenphosphate [cytosol]. Deoxyribose transport via ABC system, encoded by unknown genes and U5A_RS05135. MetaNetX MNXR53371.
- proton [extracellular space] + D-serine [extracellular space] <=> proton [cytosol] + D-serine [cytosol]. d_Serine transport via proton symport, encoded by U5A_RS15900 or U5A_RS11895. MetaNetX MNXR1803.
- Deoxyuridine [extracellular space] + proton [extracellular space] => Deoxyuridine [cytosol] + proton [cytosol]. deoxyuridine transport in via proton symport, encoded by U5A_RS06320. MetaNetX MNXR1815.
- proton [extracellular space] + D-lactate [extracellular space] <=> proton [cytosol] + D-lactate [cytosol]. D-Lactate Transport via Proton Symport, no gene assigned. MetaNetX MNXR97838.
- Ethanol [extracellular space] + proton [extracellular space] <=> Ethanol [cytosol] + proton [cytosol]. ethanol reversible transport via proton symport, no gene assigned.
- L-Fucose 1-phosphate [extracellular space] + 2 hydrogenphosphate [cytosol] <=> L-Fucose 1-phosphate [cytosol] + 2 hydrogenphosphate [extracellular space]. Fucose 1-phosphate transport via phosphate antiport, encoded by U5A_RS04905. MetaNetX MNXR2335.
- ATP [cytosol] + Fe2+ [extracellular space] + Water [cytosol] => ADP [cytosol] + Fe2+ [cytosol] + proton [cytosol] + hydrogenphosphate [cytosol]. iron (II) transport via ABC system, encoded by U5A_RS16615 or U5A_RS16450. MetaNetX MNXR2211.
- ATP [cytosol] + Fe3+ [extracellular space] + Water [cytosol] => ADP [cytosol] + Fe3+ [cytosol] + proton [cytosol] + hydrogenphosphate [cytosol]. iron (III) transport via ABC system (EC 3.6.3.30), no gene assigned. MetaNetX MNXR2227.
- Fe3+ [extracellular space] => Fe3+ [cytosol]. iron III transport, encoded by U5A_RS05490 and U5A_RS05495. MetaNetX MNXR2228.
- ATP [cytosol] + Ferrichrome [extracellular space] + Water [cytosol] => ADP [cytosol] + Ferrichrome [cytosol] + proton [cytosol] + hydrogenphosphate [cytosol]. Ferrichrome transport via ABC module, encoded by ((U5A_RS07370 or U5A_RS07365) and U5A_RS07375 and U5A_RS07380) or unknown genes and U5A_RS06945 and unknown gene) or (U5A_RS14635 and U5A_RS14630) or (U5A_RS04380 or U5A_RS14640 or U5A_RS08640). MetaNetX MNXR2233.
- ATP [cytosol] + 2 Citrate [extracellular space] + Fe3+ [extracellular space] + Water [cytosol] => ADP [cytosol] + 2 Citrate [cytosol] + Fe3+ [cytosol] + proton [cytosol] + hydrogenphosphate [cytosol]. iron (III) dicitrate transport via ABC system, encoded by U5A_RS06760. MetaNetX MNXR2236.
- ATP [cytosol] + Folate [cytosol] + Water [cytosol] => ADP [cytosol] + Folate [extracellular space] + proton [cytosol] + hydrogenphosphate [cytosol]. Folate Transport by ABCa11, encoded by 1158712.3.2130_27.peg.
- Formate [extracellular space] + proton [extracellular space] <=> Formate [cytosol] + proton [cytosol]. formate transport in via proton symport, encoded by U5A_RS15725 or U5A_RS05305. MetaNetX MNXR2278.
- D-Fructose [extracellular space] + Phosphoenolpyruvate [cytosol] => D-Fructose 1-phosphate [cytosol] + Pyruvate [cytosol]. D-fructose transport via PEP:Pyr PTS, encoded by U5A_RS07205 and U5A_RS08870 and U5A_RS07205 and unknown gene and U5A_RS07205. MetaNetX MNXR82881.
- D-Glucose 6-phosphate [extracellular space] + 2 hydrogenphosphate [cytosol] => D-Glucose 6-phosphate [cytosol] + 2 hydrogenphosphate [extracellular space]. Glucose-6-phosphate transport via phosphate antiport, encoded by U5A_RS04905. MetaNetX MNXR69086.
- galactitol [extracellular space] + Phosphoenolpyruvate [cytosol] => Galactitol 1-phosphate [cytosol] + Pyruvate [cytosol]. Galactitol transport via PEP:Pyr PTS, encoded by unknown gene and U5A_RS05015 and U5A_RS05020 and U5A_RS08870 and U5A_RS05025. MetaNetX MNXR2532.
- ATP [cytosol] + D-Galactose [extracellular space] + Water [cytosol] => ADP [cytosol] + D-Galactose [cytosol] + proton [cytosol] + hydrogenphosphate [cytosol]. D-galactose transport via ABC system (EC 3.6.3.17), no gene assigned. MetaNetX MNXR50923.
- D-Glucosamine [extracellular space] + Phosphoenolpyruvate [cytosol] => D-Glucosamine 6-phosphate [cytosol] + Pyruvate [cytosol]. D-glucosamine transport via PEP:Pyr PTS, encoded by unknown gene and U5A_RS08870. MetaNetX MNXR2545.
- ATP [cytosol] + gamma-butyrobetaine [extracellular space] + Water [cytosol] => ADP [cytosol] + gamma-butyrobetaine [cytosol] + proton [cytosol] + hydrogenphosphate [cytosol]. gbbtn[c] ABC transport, encoded by unknown genes and U5A_RS07310. MetaNetX MNXR93926.
- D-gluconate [extracellular space] + proton [extracellular space] <=> D-gluconate [cytosol] + proton [cytosol]. D-gluconate transport via proton symport, reversible, encoded by U5A_RS16220. MetaNetX MNXR2667.
- ATP [cytosol] + D-glucose [extracellular space] + Water [cytosol] => ADP [cytosol] + D-glucose [cytosol] + proton [cytosol] + hydrogenphosphate [cytosol]. D-glucose transport via ABC system (EC 3.6.3.17), encoded by U5A_RS04865. MetaNetX MNXR93922.
- D-glucose [extracellular space] + Phosphoenolpyruvate [cytosol] => D-Glucose 6-phosphate [cytosol] + Pyruvate [cytosol]. D-glucose transport via PEP:Pyr PTS, encoded by ((U5A_RS04745 or U5A_RS16390) and (U5A_RS16390 or U5A_RS04745) and (U5A_RS04745 or U5A_RS10555 or U5A_RS16390)) or (unknown gene and (U5A_RS04745 or U5A_RS16390) and (U5A_RS16390 or U5A_RS04745 or U5A_RS10555) and U5A_RS08870 and (U5A_RS04745 or U5A_RS16390)) or (U5A_RS05000 and U5A_RS05000). MetaNetX MNXR93928.
- ATP [cytosol] + L-glutamine [extracellular space] + Water [cytosol] => ADP [cytosol] + L-glutamine [cytosol] + proton [cytosol] + hydrogenphosphate [cytosol]. L-glutamine transport via ABC system (EC 3.6.3.21), encoded by 1158712.3.1726_24.peg. MetaNetX MNXR2704.
- ATP [cytosol] + L-glutamate [extracellular space] + Water [cytosol] => ADP [cytosol] + L-glutamate [cytosol] + proton [cytosol] + hydrogenphosphate [cytosol]. L-glutamate transport via ABC system (EC 3.6.3.21), encoded by U5A_RS12715. MetaNetX MNXR39726.
- L-glutamate [extracellular space] + proton [extracellular space] <=> L-glutamate [cytosol] + proton [cytosol]. L-glutamate transport via proton symport, reversible, encoded by U5A_RS15630. MetaNetX MNXR31615.
- ATP [cytosol] + Glycyl-L-asparagine [extracellular space] + Water [cytosol] => ADP [cytosol] + Glycyl-L-asparagine [cytosol] + proton [cytosol] + hydrogenphosphate [cytosol]. Glycyl-L-asparagine transport via ABC system, encoded by (U5A_RS08405 or U5A_RS08425) or (U5A_RS08435 or U5A_RS08395) or (U5A_RS08420 or U5A_RS08400) or U5A_RS16040 or (U5A_RS08410 or U5A_RS08415). MetaNetX MNXR66738.
- ATP [cytosol] + Glycyl-L-aspartate [extracellular space] + Water [cytosol] => ADP [cytosol] + Glycyl-L-aspartate [cytosol] + proton [cytosol] + hydrogenphosphate [cytosol]. Glycyl-L-aspartate transport via ABC system, encoded by (U5A_RS08405 or U5A_RS08425) or (U5A_RS08435 or U5A_RS08395) or (U5A_RS08400 or U5A_RS08420) or U5A_RS16040 or (U5A_RS08410 or U5A_RS08415). MetaNetX MNXR66732.
- ATP [cytosol] + glycine betaine [extracellular space] + Water [cytosol] => ADP [cytosol] + glycine betaine [cytosol] + proton [cytosol] + hydrogenphosphate [cytosol]. Glycine betaine transport via ABC system, encoded by (unknown gene and U5A_RS07310 and unknown gene) or U5A_RS07310. MetaNetX MNXR2744.
- glycine betaine [extracellular space] + proton [extracellular space] <=> glycine betaine [cytosol] + proton [cytosol]. Glycine betaine transport via proton symport, reversible, encoded by U5A_RS14680 or U5A_RS10195. MetaNetX MNXR2745.
- Glycerol 3-phosphate [extracellular space] + proton [extracellular space] => Glycerol 3-phosphate [cytosol] + proton [cytosol]. glycerol-3-phosphate transport in via proton symport irreversible, encoded by U5A_RS05460.
- ATP [cytosol] + Gly-Cys [extracellular space] + Water [cytosol] => ADP [cytosol] + Gly-Cys [cytosol] + proton [cytosol] + hydrogenphosphate [cytosol]. Gly-Cys ABC transporter, encoded by (U5A_RS08405 or U5A_RS08425) or (U5A_RS08395 or U5A_RS08435) or (U5A_RS08400 or U5A_RS08420) or U5A_RS16040 or (U5A_RS08410 or U5A_RS08415). MetaNetX MNXR29608.
- Glycerol [cytosol] <=> Glycerol [extracellular space]. Glycerol Transport via Channel, encoded by U5A_RS09940. MetaNetX MNXR100343.
- ATP [cytosol] + Glycyl-L-glutamine [extracellular space] + Water [cytosol] => ADP [cytosol] + Glycyl-L-glutamine [cytosol] + proton [cytosol] + hydrogenphosphate [cytosol]. Glycyl-L-glutamine transport via ABC system, encoded by (U5A_RS08425 or U5A_RS08405) or (U5A_RS08435 or U5A_RS08395) or (U5A_RS08420 or U5A_RS08400) or U5A_RS16040 or (U5A_RS08415 or U5A_RS08410). MetaNetX MNXR66739.
- ATP [cytosol] + Glycyl-L-glutamate [extracellular space] + Water [cytosol] => ADP [cytosol] + Glycyl-L-glutamate [cytosol] + proton [cytosol] + hydrogenphosphate [cytosol]. Glycyl-L-glutamate transport via ABC system, encoded by (U5A_RS08425 or U5A_RS08405) or (U5A_RS08395 or U5A_RS08435) or (U5A_RS08420 or U5A_RS08400) or U5A_RS16040 or (U5A_RS08410 or U5A_RS08415). MetaNetX MNXR66729.
- Glycylleucine [extracellular space] + proton [extracellular space] => Glycylleucine [cytosol] + proton [cytosol]. Transport of Glycylleucine by the Apical Pept1 Amino Acid Transporters, encoded by (U5A_RS08405 or U5A_RS08425) or (U5A_RS08435 or U5A_RS08395) or (U5A_RS08400 or U5A_RS08420) or U5A_RS16040 or (U5A_RS08415 or U5A_RS08410). MetaNetX MNXR100350.
- ATP [cytosol] + Glycyl-L-methionine [extracellular space] + Water [cytosol] => ADP [cytosol] + Glycyl-L-methionine [cytosol] + proton [cytosol] + hydrogenphosphate [cytosol]. Glycyl-L-methionine transport via ABC system, encoded by (U5A_RS08405 or U5A_RS08425) or (U5A_RS08435 or U5A_RS08395) or (U5A_RS08420 or U5A_RS08400) or U5A_RS16040 or (U5A_RS08415 or U5A_RS08410). MetaNetX MNXR66730.